ModelinRefCondition_uagmda_c (bgoli/cbmpy-dev): Photosynthesis
Organism: an organism or community that the file does not name
11 reactions.
The model file names no subsystems; reactions are grouped by the subsystem or pathway that their identifiers have in BiGG, VMH, KEGG or MetaCyc, so a group may be only a fragment of its pathway.

1. Mehler reaction (MEHLER), EC 1.6.3.2
   H+ + 0.5 O2 + NADPH -> H2O + NADP+  (cytosol)

2. photosystem I (ferrocytochrome) (PSI_2)
   2 Ferrocytochrome c6 [thylakoid lumen] + 2 Oxidized ferredoxin [cytosol] + 2 Photon [cytosol] -> 2 Ferricytochrome c6 [thylakoid lumen] + 2 Reduced ferredoxin [cytosol]

3. ferredoxin---NADP+ reductase (FNOR), EC 1.18.1.2
   H+ + NADP+ + 2 Reduced ferredoxin <-> NADPH + 2 Oxidized ferredoxin  (cytosol)

4. photosystem I (plastocyanin) (PSI)
   2 Plastocyanin(Cu+) [thylakoid lumen] + 2 Oxidized ferredoxin [cytosol] + 2 Photon [cytosol] -> 2 Plastocyanin(Cu2+) [thylakoid lumen] + 2 Reduced ferredoxin [cytosol]

5. Cyclic Electron Flow (FQR)
   2 H+ [cytosol] + Plastoquinone [thylakoid lumen] + 2 Reduced ferredoxin [cytosol] -> Plastoquinol [thylakoid lumen] + 2 Oxidized ferredoxin [cytosol]

6. cytochrome oxidase bd (plastocianine-8_ 2 protons) (lumen) (CYTBDu)
   Plastoquinol + 0.5 O2 -> Plastoquinone + H2O  (thylakoid lumen)

7. photosystem II (PSII)
   2 H+ [cytosol] + Plastoquinone [thylakoid lumen] + H2O [thylakoid lumen] + 2 Photon [cytosol] -> 2 H+ [thylakoid lumen] + Plastoquinol [thylakoid lumen] + 0.5 O2 [thylakoid lumen]

8. cytochrome b6/f complex (CBFCu)
   2 H+ [cytosol] + Plastoquinol [thylakoid lumen] + 2 Plastocyanin(Cu2+) [thylakoid lumen] -> 4 H+ [thylakoid lumen] + Plastoquinone [thylakoid lumen] + 2 Plastocyanin(Cu+) [thylakoid lumen]

9. cytochrome c oxidase, synechocystis (2 protons) (CYO1b2_syn)
   4 H+ [cytosol] + 2 Plastocyanin(Cu+) [thylakoid lumen] + 0.5 O2 [thylakoid lumen] -> 2 H+ [thylakoid lumen] + 2 Plastocyanin(Cu2+) [thylakoid lumen] + H2O [thylakoid lumen]

10. cytochrome b6/f complex (CBFC2)
   2 H+ [cytosol] + 2 Ferricytochrome c6 [thylakoid lumen] + Plastoquinol [thylakoid lumen] -> 4 H+ [thylakoid lumen] + 2 Ferrocytochrome c6 [thylakoid lumen] + Plastoquinone [thylakoid lumen]

11. cytochrome c oxidase, synechocystis (2 protons) (CYO1b_syn)
   4 H+ [cytosol] + 2 Ferrocytochrome c6 [thylakoid lumen] + 0.5 O2 [thylakoid lumen] -> 2 H+ [thylakoid lumen] + 2 Ferricytochrome c6 [thylakoid lumen] + H2O [thylakoid lumen]